AGORA2 Streptococcus mutans TCI 196: Alanine and aspartate metabolism
Organism: Streptococcus mutans TCI 196
8 reactions and 13 genes.

- L-alanine <-> D-alanine in the cytosol. Alanine Racemase (EC 5.1.1.1), encoded by K9M_RS0108125 or WP_002264942.1.
- 2 D-alanine + ATP -> ADP + D-Alanyl-D-alanine + H+ + phosphate in the cytosol. D-alanine--D-alanine ligase (EC 6.3.2.4), no gene assigned.
- N-acetyl-L-aspartate(2-) + H2O -> Acetate + L-aspartate in the cytosol. N-Acetyl-L-Aspartate Amidohydrolase (EC 3.5.1.15), encoded by K9M_RS0108080.
- L-aspartate + ATP + L-citrulline -> AMP + N(omega)-(L-Arginino)succinate + H+ + Diphosphate in the cytosol. Argininosuccinate Synthase (EC 6.3.4.5), encoded by WP_002271220.1 or K9M_RS0101380.
- N(omega)-(L-Arginino)succinate <-> L-arginine + Fumarate in the cytosol. Argininosuccinate Lyase (EC 4.3.2.1), encoded by WP_002262512.1 or K9M_RS0101385.
- L-aspartate + ATP + L-glutamine + H2O -> AMP + L-asparagine + L-glutamate + H+ + Diphosphate in the cytosol. Asparagine Synthase (Glutamine-Hydrolysing) (EC 6.3.5.4), no gene assigned.
- L-asparagine + H2O -> L-aspartate + Ammonium in the cytosol. L-Asparagine Amidohydrolase / Cyanoamino Acid Metabolism / Nitrogen Metabolism Ec:3.5.1.1 Ec:3.5.1.38, encoded by WP_002263467.1 or K9M_RS0108110.
- 2-Oxoglutarate + L-aspartate <-> L-glutamate + Oxaloacetate in the cytosol. Aspartate Transaminase (EC 2.6.1.1), encoded by K9M_RS0102820 or WP_002310343.1 or K9M_RS0103610 or K9M_RS0105865.